Pathway: Butanoate metabolism - Neisseria meningitidis G2136 (serogroup B)
KEGG pathway nmd00650
Organism: Neisseria meningitidis G2136 (serogroup B) (Prokaryotes > Bacteria > Betaproteobacteria > Neisseria)
Genes are placed on KEGG's reference pathway by orthology. The organism may not use every step.
Only part of this genome's gene assignments is listed here.
Class: Metabolism > Carbohydrate metabolism

## Reactions
- Succinate <=> Fumarate. Quinone + Succinate <=> Hydroquinone + Fumarate (R02164, EC 1.3.5.1). Catalysed by succinate dehydrogenase flavoprotein subunit: sdhA (NMBG2136_0922); succinate dehydrogenase cytochrome b subunit: sdhC (NMBG2136_0920); succinate dehydrogenase membrane anchor subunit: sdhD (NMBG2136_0921).
- Pyruvate => (S)-2-Acetolactate. (S)-2-Acetolactate + CO2 <=> 2 Pyruvate (R00226, EC 2.2.1.6). Catalysed by acetolactate synthase I/II/III large subunit: ilvB (NMBG2136_1448); acetolactate synthase I/III small subunit: ilvN (NMBG2136_1447).
- (R)-Acetoin <=> (R,R)-Butane-2,3-diol. (R,R)-Butane-2,3-diol + NAD+ <=> (R)-Acetoin + NADH + H+ (R02946, EC 1.1.1.4). Catalysed by (R,R)-butanediol dehydrogenase / meso-butanediol dehydrogenase / diacetyl reductase: gutB (NMBG2136_0542).
- Diacetyl => (R)-Acetoin. (R)-Acetoin + NAD+ <=> Diacetyl + NADH + H+ (R02855, EC 1.1.1.303). Catalysed by (R,R)-butanediol dehydrogenase / meso-butanediol dehydrogenase / diacetyl reductase: gutB.
- meso-2,3-Butanediol <=> (S)-Acetoin. meso-2,3-Butanediol + NAD+ <=> (S)-Acetoin + NADH + H+ (R10504, EC 1.1.1.-). Catalysed by (R,R)-butanediol dehydrogenase / meso-butanediol dehydrogenase / diacetyl reductase: gutB.
